esiliculosus (AuReMe/aureme_docker): L-lysine biosynthesis IV
Organism: an organism or community that the file does not name
3 reactions and 1 gene.
The model file names no subsystems; reactions are grouped by the subsystem or pathway that their identifiers have in BiGG, VMH, KEGG or MetaCyc, so a group may be only a fragment of its pathway.

- (2R)-homocitrate => cis-homoaconitate + H2O in the cytosol. 2-Hydroxybutane-1,2,4-tricarboxylate hydro-lyase, no gene assigned.
- H2O + cis-homoaconitate => (1R,2S)-homoisocitrate in the cytosol. Homoisocitrate hydro-lyase, encoded by Ec-13_001950.
- L-2-aminoadipate + 2-oxoglutarate <=> 2-oxoadipate + L-glutamate in the cytosol. L-2-Aminoadipate:2-oxoglutarate aminotransferase, no gene assigned.